Lactobacillus acetotolerans strain UBA4984 (Tjmoutinho/Lactobacillus): One carbon pool by folate
Organism: Lactobacillus acetotolerans
8 reactions and 5 genes.
The model file names no subsystems; reactions are grouped by the subsystem or pathway that their identifiers have in BiGG, VMH, KEGG or MetaCyc, so a group may be only a fragment of its pathway.

reaction | equation | compartment | EC | gene rule | PMID
5,10-methylenetetrahydrofolate:NADP+ oxidoreductase | NADP + 5-10-Methylenetetrahydrofolate <-> NADPH + 5-10-Methenyltetrahydrofolate | cytosol | 1.5.1.5 | 1600_._12_._peg_._1201 and 1600_._12_._peg_._1201 | -
5,10-Methenyltetrahydrofolate 5-hydrolase(decyclizing) | H2O + 5-10-Methenyltetrahydrofolate <-> H+ + 10-Formyltetrahydrofolate | cytosol | 3.5.4.9 | 1600_._12_._peg_._917 or (1600_._12_._peg_._1201 and 1600_._12_._peg_._1201) | -
Formate:tetrahydrofolate ligase (ADP-forming) | ATP + Formate + Tetrahydrofolate <-> ADP + Phosphate + 10-Formyltetrahydrofolate | cytosol | 6.3.4.3 | 1600_._12_._peg_._917 | -
5-Formyltetrahydrofolate:L-glutamate N-formiminotransferase | L-Glutamate + 5-Formyltetrahydrofolate <-> H+ + Tetrahydrofolate + N-Formyl-L-glutamate | cytosol | 2.1.2.5 | 1600_._12_._peg_._1187 | -
5,6,7,8-Tetrahydrofolate:NADP+ oxidoreductase | NADP + Tetrahydrofolate <-> NADPH + H+ + Dihydrofolate | cytosol | 1.5.1.3 | 1600_._12_._peg_._542 | -
Dihydrofolate:NADP+ oxidoreductase | NADP + Dihydrofolate <-> NADPH + H+ + Folate | cytosol | 1.5.1.3 | 1600_._12_._peg_._542 | -
5-Formyltetrahydrofolate cyclo-ligase (ADP-forming) | ATP + 5-Formyltetrahydrofolate -> ADP + Phosphate + 5-10-Methenyltetrahydrofolate | cytosol | 6.3.3.2 | 1600_._12_._peg_._944 | -
5-methyltetrahydrofolate:NAD+ oxidoreductase | NADH + H+ + 5-10-Methylenetetrahydrofolate -> NAD + 5-Methyltetrahydrofolate | cytosol | 1.5.1.20 | - | -

Genes: 1600_._12_._peg_._1201, 1600_._12_._peg_._1187, 1600_._12_._peg_._917, 1600_._12_._peg_._944, 1600_._12_._peg_._542